A KEGG organism pathway
Organism: Collimonas fungivorans (Prokaryotes > Bacteria > Betaproteobacteria > Collimonas)
Genes are placed on KEGG's reference pathway by orthology. The organism may not use every step.

[Reaction sequence 1]
1. Acetyl-[acyl-carrier protein] + Malonyl-[acyl-carrier protein] => Acetoacetyl-[acp]. Acetyl-[acyl-carrier protein] + Malonyl-[acyl-carrier protein] <=> Acetoacetyl-[acp] + CO2 + Acyl-carrier protein (R04355, EC 2.3.1.179, 2.3.1.41). Catalysed by 3-oxoacyl-[acyl-carrier-protein] synthase I: CFU_1900; 3-oxoacyl-[acyl-carrier-protein] synthase II: CFU_1089, CFU_1902, fabF (CFU_2879).
2. Acetoacetyl-[acp] => (3R)-3-Hydroxybutanoyl-[acyl-carrier protein]. (3R)-3-Hydroxybutanoyl-[acyl-carrier protein] + NADP+ <=> Acetoacetyl-[acp] + NADPH + H+ (R04533, EC 1.1.1.100). Catalysed by 3-oxoacyl-[acyl-carrier protein] reductase: CFU_0106, CFU_0364, CFU_1903, CFU_2216, fabG (CFU_2881), CFU_3459.
3. (3R)-3-Hydroxybutanoyl-[acyl-carrier protein] => But-2-enoyl-[acyl-carrier protein]. (3R)-3-Hydroxybutanoyl-[acyl-carrier protein] <=> But-2-enoyl-[acyl-carrier protein] + H2O (R04428, EC 4.2.1.59). Catalysed by 3-hydroxyacyl-[acyl-carrier-protein] dehydratase: fabZ (CFU_1342).
4. But-2-enoyl-[acyl-carrier protein] => Butyryl-[acp]. Butyryl-[acp] + NAD+ <=> But-2-enoyl-[acyl-carrier protein] + NADH + H+ (R04429, EC 1.3.1.9). Catalysed by enoyl-[acyl-carrier protein] reductase I: fabI (CFU_1463). Alternatively: Butyryl-[acp] + NADP+ <=> But-2-enoyl-[acyl-carrier protein] + NADPH + H+ (R04430, EC 1.3.1.10). Catalysed by enoyl-[acyl-carrier protein] reductase I: fabI.
5. Butyryl-[acp] + Malonyl-[acyl-carrier protein] => 3-Oxohexanoyl-[acp]. Butyryl-[acp] + Malonyl-[acyl-carrier protein] <=> 3-Oxohexanoyl-[acp] + CO2 + Acyl-carrier protein (R04952, EC 2.3.1.179, 2.3.1.41). Catalysed by 3-oxoacyl-[acyl-carrier-protein] synthase I: CFU_1900; 3-oxoacyl-[acyl-carrier-protein] synthase II: CFU_1089, CFU_1902, fabF.
6. 3-Oxohexanoyl-[acp] => (3R)-3-Hydroxyhexanoyl-[acyl-carrier protein]. (3R)-3-Hydroxyhexanoyl-[acyl-carrier protein] + NADP+ <=> 3-Oxohexanoyl-[acp] + NADPH + H+ (R04953, EC 1.1.1.100). Catalysed by 3-oxoacyl-[acyl-carrier protein] reductase: CFU_0106, CFU_0364, CFU_1903, CFU_2216, fabG, CFU_3459.
7. (3R)-3-Hydroxyhexanoyl-[acyl-carrier protein] => trans-Hex-2-enoyl-[acp]. (3R)-3-Hydroxyhexanoyl-[acyl-carrier protein] <=> trans-Hex-2-enoyl-[acp] + H2O (R04954, EC 4.2.1.59). Catalysed by 3-hydroxyacyl-[acyl-carrier-protein] dehydratase: fabZ.
8. trans-Hex-2-enoyl-[acp] => Hexanoyl-[acp]. Hexanoyl-[acp] + NAD+ <=> trans-Hex-2-enoyl-[acp] + NADH + H+ (R04955, EC 1.3.1.9). Catalysed by enoyl-[acyl-carrier protein] reductase I: fabI. Alternatively: Hexanoyl-[acp] + NADP+ <=> trans-Hex-2-enoyl-[acp] + NADPH + H+ (R04956, EC 1.3.1.10). Catalysed by enoyl-[acyl-carrier protein] reductase I: fabI.
9. Hexanoyl-[acp] + Malonyl-[acyl-carrier protein] => 3-Oxooctanoyl-[acp]. Hexanoyl-[acp] + Malonyl-[acyl-carrier protein] <=> 3-Oxooctanoyl-[acp] + CO2 + Acyl-carrier protein (R04957, EC 2.3.1.179, 2.3.1.41). Catalysed by 3-oxoacyl-[acyl-carrier-protein] synthase I: CFU_1900; 3-oxoacyl-[acyl-carrier-protein] synthase II: CFU_1089, CFU_1902, fabF.
10. 3-Oxooctanoyl-[acp] => (3R)-3-Hydroxyoctanoyl-[acyl-carrier protein]. (3R)-3-Hydroxyoctanoyl-[acyl-carrier protein] + NADP+ <=> 3-Oxooctanoyl-[acp] + NADPH + H+ (R04536, EC 1.1.1.100). Catalysed by 3-oxoacyl-[acyl-carrier protein] reductase: CFU_0106, CFU_0364, CFU_1903, CFU_2216, fabG, CFU_3459.
11. (3R)-3-Hydroxyoctanoyl-[acyl-carrier protein] => trans-Oct-2-enoyl-[acp]. (3R)-3-Hydroxyoctanoyl-[acyl-carrier protein] <=> trans-Oct-2-enoyl-[acp] + H2O (R04537, EC 4.2.1.59). Catalysed by 3-hydroxyacyl-[acyl-carrier-protein] dehydratase: fabZ.
12. trans-Oct-2-enoyl-[acp] => Octanoyl-[acp]. Octanoyl-[acp] + NAD+ <=> trans-Oct-2-enoyl-[acp] + NADH + H+ (R04958, EC 1.3.1.9). Catalysed by enoyl-[acyl-carrier protein] reductase I: fabI. Alternatively: Octanoyl-[acp] + NADP+ <=> trans-Oct-2-enoyl-[acp] + NADPH + H+ (R04959, EC 1.3.1.10). Catalysed by enoyl-[acyl-carrier protein] reductase I: fabI.
13. Octanoyl-[acp] + Malonyl-[acyl-carrier protein] => 3-Oxodecanoyl-[acp]. Octanoyl-[acp] + Malonyl-[acyl-carrier protein] <=> 3-Oxodecanoyl-[acp] + CO2 + Acyl-carrier protein (R04960, EC 2.3.1.179, 2.3.1.41). Catalysed by 3-oxoacyl-[acyl-carrier-protein] synthase I: CFU_1900; 3-oxoacyl-[acyl-carrier-protein] synthase II: CFU_1089, CFU_1902, fabF.
14. 3-Oxodecanoyl-[acp] => (3R)-3-Hydroxydecanoyl-[acyl-carrier protein]. (3R)-3-Hydroxydecanoyl-[acyl-carrier protein] + NADP+ <=> 3-Oxodecanoyl-[acp] + NADPH (R04534, EC 1.1.1.100). Catalysed by 3-oxoacyl-[acyl-carrier protein] reductase: CFU_0106, CFU_0364, CFU_1903, CFU_2216, fabG, CFU_3459.
15. (3R)-3-Hydroxydecanoyl-[acyl-carrier protein] => trans-Dec-2-enoyl-[acp]. (3R)-3-Hydroxydecanoyl-[acyl-carrier protein] <=> trans-Dec-2-enoyl-[acp] + H2O (R04535, EC 4.2.1.59). Catalysed by 3-hydroxyacyl-[acyl-carrier-protein] dehydratase: fabZ.
16. trans-Dec-2-enoyl-[acp] => Decanoyl-[acp]. Decanoyl-[acp] + NAD+ <=> trans-Dec-2-enoyl-[acp] + NADH + H+ (R04961, EC 1.3.1.9). Catalysed by enoyl-[acyl-carrier protein] reductase I: fabI. Alternatively: Decanoyl-[acp] + NADP+ <=> trans-Dec-2-enoyl-[acp] + NADPH + H+ (R04962, EC 1.3.1.10). Catalysed by enoyl-[acyl-carrier protein] reductase I: fabI.
17. Decanoyl-[acp] + Malonyl-[acyl-carrier protein] => 3-Oxododecanoyl-[acp]. Decanoyl-[acp] + Malonyl-[acyl-carrier protein] <=> 3-Oxododecanoyl-[acp] + CO2 + Acyl-carrier protein (R04963, EC 2.3.1.179, 2.3.1.41). Catalysed by 3-oxoacyl-[acyl-carrier-protein] synthase I: CFU_1900; 3-oxoacyl-[acyl-carrier-protein] synthase II: CFU_1089, CFU_1902, fabF.
18. 3-Oxododecanoyl-[acp] => (3R)-3-Hydroxydodecanoyl-[acyl-carrier protein]. (3R)-3-Hydroxydodecanoyl-[acyl-carrier protein] + NADP+ <=> 3-Oxododecanoyl-[acp] + NADPH + H+ (R04964, EC 1.1.1.100). Catalysed by 3-oxoacyl-[acyl-carrier protein] reductase: CFU_0106, CFU_0364, CFU_1903, CFU_2216, fabG, CFU_3459.
19. (3R)-3-Hydroxydodecanoyl-[acyl-carrier protein] => trans-Dodec-2-enoyl-[acp]. (3R)-3-Hydroxydodecanoyl-[acyl-carrier protein] <=> trans-Dodec-2-enoyl-[acp] + H2O (R04965, EC 4.2.1.59). Catalysed by 3-hydroxyacyl-[acyl-carrier-protein] dehydratase: fabZ.
20. trans-Dodec-2-enoyl-[acp] => Dodecanoyl-[acyl-carrier protein]. Dodecanoyl-[acyl-carrier protein] + NAD+ <=> trans-Dodec-2-enoyl-[acp] + NADH + H+ (R04724, EC 1.3.1.9). Catalysed by enoyl-[acyl-carrier protein] reductase I: fabI. Alternatively: Dodecanoyl-[acyl-carrier protein] + NADP+ <=> trans-Dodec-2-enoyl-[acp] + NADPH + H+ (R04725, EC 1.3.1.10). Catalysed by enoyl-[acyl-carrier protein] reductase I: fabI.
21. Dodecanoyl-[acyl-carrier protein] + Malonyl-[acyl-carrier protein] => 3-Oxotetradecanoyl-[acp]. Dodecanoyl-[acyl-carrier protein] + Malonyl-[acyl-carrier protein] <=> 3-Oxotetradecanoyl-[acp] + CO2 + Acyl-carrier protein (R04726, EC 2.3.1.179, 2.3.1.41). Catalysed by 3-oxoacyl-[acyl-carrier-protein] synthase I: CFU_1900; 3-oxoacyl-[acyl-carrier-protein] synthase II: CFU_1089, CFU_1902, fabF.
22. 3-Oxotetradecanoyl-[acp] => (3R)-3-Hydroxytetradecanoyl-[acyl-carrier protein]. (3R)-3-Hydroxytetradecanoyl-[acyl-carrier protein] + NADP+ <=> 3-Oxotetradecanoyl-[acp] + NADPH + H+ (R04566, EC 1.1.1.100). Catalysed by 3-oxoacyl-[acyl-carrier protein] reductase: CFU_0106, CFU_0364, CFU_1903, CFU_2216, fabG, CFU_3459.
23. (3R)-3-Hydroxytetradecanoyl-[acyl-carrier protein] => trans-Tetradec-2-enoyl-[acp]. (3R)-3-Hydroxytetradecanoyl-[acyl-carrier protein] <=> trans-Tetradec-2-enoyl-[acp] + H2O (R04568, EC 4.2.1.59). Catalysed by 3-hydroxyacyl-[acyl-carrier-protein] dehydratase: fabZ.
24. trans-Tetradec-2-enoyl-[acp] => Tetradecanoyl-[acp]. Tetradecanoyl-[acp] + NAD+ <=> trans-Tetradec-2-enoyl-[acp] + NADH + H+ (R04966, EC 1.3.1.9). Catalysed by enoyl-[acyl-carrier protein] reductase I: fabI. Alternatively: Tetradecanoyl-[acp] + NADP+ <=> trans-Tetradec-2-enoyl-[acp] + NADPH + H+ (R04967, EC 1.3.1.10). Catalysed by enoyl-[acyl-carrier protein] reductase I: fabI.
25. Tetradecanoyl-[acp] + Malonyl-[acyl-carrier protein] => 3-Oxohexadecanoyl-[acp]. Tetradecanoyl-[acp] + Malonyl-[acyl-carrier protein] <=> 3-Oxohexadecanoyl-[acp] + CO2 + Acyl-carrier protein (R04968, EC 2.3.1.179, 2.3.1.41). Catalysed by 3-oxoacyl-[acyl-carrier-protein] synthase I: CFU_1900; 3-oxoacyl-[acyl-carrier-protein] synthase II: CFU_1089, CFU_1902, fabF.
26. 3-Oxohexadecanoyl-[acp] => (3R)-3-Hydroxypalmitoyl-[acyl-carrier protein]. (3R)-3-Hydroxypalmitoyl-[acyl-carrier protein] + NADP+ <=> 3-Oxohexadecanoyl-[acp] + NADPH + H+ (R04543, EC 1.1.1.100). Catalysed by 3-oxoacyl-[acyl-carrier protein] reductase: CFU_0106, CFU_0364, CFU_1903, CFU_2216, fabG, CFU_3459.
27. (3R)-3-Hydroxypalmitoyl-[acyl-carrier protein] => trans-Hexadec-2-enoyl-[acp]. (3R)-3-Hydroxypalmitoyl-[acyl-carrier protein] <=> trans-Hexadec-2-enoyl-[acp] + H2O (R04544, EC 4.2.1.59). Catalysed by 3-hydroxyacyl-[acyl-carrier-protein] dehydratase: fabZ.
28. trans-Hexadec-2-enoyl-[acp] => Hexadecanoyl-[acp]. Hexadecanoyl-[acp] + NAD+ <=> trans-Hexadec-2-enoyl-[acp] + NADH + H+ (R04969, EC 1.3.1.9). Catalysed by enoyl-[acyl-carrier protein] reductase I: fabI. Alternatively: Hexadecanoyl-[acp] + NADP+ <=> trans-Hexadec-2-enoyl-[acp] + NADPH + H+ (R04970, EC 1.3.1.10). Catalysed by enoyl-[acyl-carrier protein] reductase I: fabI.

[Reaction sequence 2]
1. Palmitoyl-CoA => trans-Hexadec-2-enoyl-CoA. Palmitoyl-CoA + FAD <=> trans-Hexadec-2-enoyl-CoA + FADH2 (R01279, EC 1.3.8.7, 1.3.8.8, 1.3.99.-). Catalysed by acyl-CoA dehydrogenase: CFU_3814; long-chain-acyl-CoA dehydrogenase: fadE2 (CFU_1206); acyl-CoA dehydrogenase: fadE (CFU_1137).
2. trans-Hexadec-2-enoyl-CoA <=> (S)-3-Hydroxyhexadecanoyl-CoA. (S)-3-Hydroxyhexadecanoyl-CoA <=> trans-Hexadec-2-enoyl-CoA + H2O (R04738, EC 4.2.1.17). Catalysed by enoyl-CoA hydratase: paaF (CFU_0708), CFU_2001; 3-hydroxyacyl-CoA dehydrogenase / enoyl-CoA hydratase / 3-hydroxybutyryl-CoA epimerase: fadB2 (CFU_1211).
3. (S)-3-Hydroxyhexadecanoyl-CoA <=> 3-Oxopalmitoyl-CoA. (S)-3-Hydroxyhexadecanoyl-CoA + NAD+ <=> 3-Oxopalmitoyl-CoA + NADH + H+ (R04737, EC 1.1.1.35). Catalysed by 3-hydroxyacyl-CoA dehydrogenase / enoyl-CoA hydratase / 3-hydroxybutyryl-CoA epimerase: fadB2; 3-hydroxyacyl-CoA dehydrogenase: fadB (CFU_0534).
4. 3-Oxopalmitoyl-CoA <=> Tetradecanoyl-CoA + Acetyl-CoA. Tetradecanoyl-CoA + Acetyl-CoA <=> CoA + 3-Oxopalmitoyl-CoA (R03991, EC 2.3.1.16). Catalysed by acetyl-CoA acyltransferase: fadA (CFU_0535).
5. Tetradecanoyl-CoA => trans-Tetradec-2-enoyl-CoA. Tetradecanoyl-CoA + FAD <=> trans-Tetradec-2-enoyl-CoA + FADH2 (R03990, EC 1.3.8.7, 1.3.8.8, 1.3.99.-). Catalysed by acyl-CoA dehydrogenase: CFU_3814; long-chain-acyl-CoA dehydrogenase: fadE2; acyl-CoA dehydrogenase: fadE.
6. trans-Tetradec-2-enoyl-CoA <=> (S)-3-Hydroxytetradecanoyl-CoA. (S)-3-Hydroxytetradecanoyl-CoA <=> trans-Tetradec-2-enoyl-CoA + H2O (R04740, EC 4.2.1.17). Catalysed by enoyl-CoA hydratase: paaF, CFU_2001; 3-hydroxyacyl-CoA dehydrogenase / enoyl-CoA hydratase / 3-hydroxybutyryl-CoA epimerase: fadB2.
7. (S)-3-Hydroxytetradecanoyl-CoA <=> 3-Oxotetradecanoyl-CoA. (S)-3-Hydroxytetradecanoyl-CoA + NAD+ <=> 3-Oxotetradecanoyl-CoA + NADH (R04739, EC 1.1.1.35). Catalysed by 3-hydroxyacyl-CoA dehydrogenase / enoyl-CoA hydratase / 3-hydroxybutyryl-CoA epimerase: fadB2; 3-hydroxyacyl-CoA dehydrogenase: fadB.
8. 3-Oxotetradecanoyl-CoA <=> Lauroyl-CoA + Acetyl-CoA. Lauroyl-CoA + Acetyl-CoA <=> CoA + 3-Oxotetradecanoyl-CoA (R03858, EC 2.3.1.16). Catalysed by acetyl-CoA acyltransferase: fadA.
9. Lauroyl-CoA => 2-trans-Dodecenoyl-CoA. Lauroyl-CoA + FAD <=> 2-trans-Dodecenoyl-CoA + FADH2 (R03857, EC 1.3.8.7, 1.3.8.8, 1.3.99.-). Catalysed by acyl-CoA dehydrogenase: CFU_3814; long-chain-acyl-CoA dehydrogenase: fadE2; acyl-CoA dehydrogenase: fadE.
10. 2-trans-Dodecenoyl-CoA <=> (S)-3-Hydroxydodecanoyl-CoA. (S)-3-Hydroxydodecanoyl-CoA <=> 2-trans-Dodecenoyl-CoA + H2O (R04170, EC 4.2.1.17). Catalysed by enoyl-CoA hydratase: paaF, CFU_2001; 3-hydroxyacyl-CoA dehydrogenase / enoyl-CoA hydratase / 3-hydroxybutyryl-CoA epimerase: fadB2.
11. (S)-3-Hydroxydodecanoyl-CoA <=> 3-Oxododecanoyl-CoA. (S)-3-Hydroxydodecanoyl-CoA + NAD+ <=> 3-Oxododecanoyl-CoA + NADH + H+ (R04741, EC 1.1.1.35). Catalysed by 3-hydroxyacyl-CoA dehydrogenase / enoyl-CoA hydratase / 3-hydroxybutyryl-CoA epimerase: fadB2; 3-hydroxyacyl-CoA dehydrogenase: fadB.
12. 3-Oxododecanoyl-CoA <=> Decanoyl-CoA + Acetyl-CoA. Decanoyl-CoA + Acetyl-CoA <=> CoA + 3-Oxododecanoyl-CoA (R04742, EC 2.3.1.16). Catalysed by acetyl-CoA acyltransferase: fadA.
13. Decanoyl-CoA => trans-Dec-2-enoyl-CoA. Decanoyl-CoA + FAD <=> trans-Dec-2-enoyl-CoA + FADH2 (R04754, EC 1.3.8.7, 1.3.8.8, 1.3.99.-). Catalysed by acyl-CoA dehydrogenase: CFU_3814; long-chain-acyl-CoA dehydrogenase: fadE2; acyl-CoA dehydrogenase: fadE.
14. trans-Dec-2-enoyl-CoA <=> (S)-Hydroxydecanoyl-CoA. (S)-Hydroxydecanoyl-CoA <=> trans-Dec-2-enoyl-CoA + H2O (R04744, EC 4.2.1.17). Catalysed by enoyl-CoA hydratase: paaF, CFU_2001; 3-hydroxyacyl-CoA dehydrogenase / enoyl-CoA hydratase / 3-hydroxybutyryl-CoA epimerase: fadB2.
15. (S)-Hydroxydecanoyl-CoA <=> 3-Oxodecanoyl-CoA. (S)-Hydroxydecanoyl-CoA + NAD+ <=> 3-Oxodecanoyl-CoA + NADH + H+ (R04743, EC 1.1.1.35). Catalysed by 3-hydroxyacyl-CoA dehydrogenase: fadB.
16. 3-Oxodecanoyl-CoA <=> Octanoyl-CoA + Acetyl-CoA. Octanoyl-CoA + Acetyl-CoA <=> CoA + 3-Oxodecanoyl-CoA (R03778, EC 2.3.1.16). Catalysed by acetyl-CoA acyltransferase: fadA.
17. Octanoyl-CoA => trans-Oct-2-enoyl-CoA. Octanoyl-CoA + FAD <=> trans-Oct-2-enoyl-CoA + FADH2 (R03777, EC 1.3.8.7, 1.3.8.8, 1.3.99.-). Catalysed by acyl-CoA dehydrogenase: CFU_3814; long-chain-acyl-CoA dehydrogenase: fadE2; acyl-CoA dehydrogenase: fadE.
18. trans-Oct-2-enoyl-CoA <=> (S)-3-Hydroxyoctanoyl-CoA. (S)-3-Hydroxyoctanoyl-CoA <=> trans-Oct-2-enoyl-CoA + H2O (R04746, EC 4.2.1.17). Catalysed by enoyl-CoA hydratase: paaF, CFU_2001; 3-hydroxyacyl-CoA dehydrogenase / enoyl-CoA hydratase / 3-hydroxybutyryl-CoA epimerase: fadB2.
19. (S)-3-Hydroxyoctanoyl-CoA <=> 3-Oxooctanoyl-CoA. (S)-3-Hydroxyoctanoyl-CoA + NAD+ <=> 3-Oxooctanoyl-CoA + NADH + H+ (R04745, EC 1.1.1.35). Catalysed by 3-hydroxyacyl-CoA dehydrogenase / enoyl-CoA hydratase / 3-hydroxybutyryl-CoA epimerase: fadB2; 3-hydroxyacyl-CoA dehydrogenase: fadB.
20. 3-Oxooctanoyl-CoA <=> Hexanoyl-CoA + Acetyl-CoA. Hexanoyl-CoA + Acetyl-CoA <=> CoA + 3-Oxooctanoyl-CoA (R04747, EC 2.3.1.16). Catalysed by acetyl-CoA acyltransferase: fadA.
21. Hexanoyl-CoA => trans-Hex-2-enoyl-CoA. Hexanoyl-CoA + FAD <=> trans-Hex-2-enoyl-CoA + FADH2 (R04751, EC 1.3.8.7, 1.3.8.8, 1.3.99.-). Catalysed by acyl-CoA dehydrogenase: CFU_3814; long-chain-acyl-CoA dehydrogenase: fadE2; acyl-CoA dehydrogenase: fadE.
22. trans-Hex-2-enoyl-CoA <=> (S)-Hydroxyhexanoyl-CoA. (S)-Hydroxyhexanoyl-CoA <=> trans-Hex-2-enoyl-CoA + H2O (R04749, EC 4.2.1.17). Catalysed by enoyl-CoA hydratase: paaF, CFU_2001; 3-hydroxyacyl-CoA dehydrogenase / enoyl-CoA hydratase / 3-hydroxybutyryl-CoA epimerase: fadB2.
23. (S)-Hydroxyhexanoyl-CoA <=> 3-Oxohexanoyl-CoA. (S)-Hydroxyhexanoyl-CoA + NAD+ <=> 3-Oxohexanoyl-CoA + NADH + H+ (R04748, EC 1.1.1.35). Catalysed by 3-hydroxyacyl-CoA dehydrogenase / enoyl-CoA hydratase / 3-hydroxybutyryl-CoA epimerase: fadB2; 3-hydroxyacyl-CoA dehydrogenase: fadB.
24. 3-Oxohexanoyl-CoA <=> Butanoyl-CoA + Acetyl-CoA. Acetyl-CoA + Butanoyl-CoA <=> CoA + 3-Oxohexanoyl-CoA (R01177, EC 2.3.1.16, 2.3.1.9). Catalysed by acetyl-CoA C-acetyltransferase: bktB (CFU_0489), CFU_1212, CFU_3460, fadA2 (CFU_4265); acetyl-CoA acyltransferase: fadA.
25. Butanoyl-CoA <=> Crotonoyl-CoA. Butanoyl-CoA + FAD <=> FADH2 + Crotonoyl-CoA (R01175, EC 1.3.8.7, 1.3.99.-). Catalysed by acyl-CoA dehydrogenase: CFU_3814; acyl-CoA dehydrogenase: fadE.
26. Crotonoyl-CoA <=> (S)-3-Hydroxybutanoyl-CoA. (S)-3-Hydroxybutanoyl-CoA <=> Crotonoyl-CoA + H2O (R03026, EC 4.2.1.17). Catalysed by enoyl-CoA hydratase: paaF, CFU_2001; 3-hydroxyacyl-CoA dehydrogenase / enoyl-CoA hydratase / 3-hydroxybutyryl-CoA epimerase: fadB2.
27. (S)-3-Hydroxybutanoyl-CoA <=> Acetoacetyl-CoA. (S)-3-Hydroxybutanoyl-CoA + NAD+ <=> Acetoacetyl-CoA + NADH + H+ (R01975, EC 1.1.1.35). Catalysed by 3-hydroxyacyl-CoA dehydrogenase / enoyl-CoA hydratase / 3-hydroxybutyryl-CoA epimerase: fadB2; 3-hydroxyacyl-CoA dehydrogenase: fadB.
28. Acetoacetyl-CoA <=> Acetyl-CoA. 2 Acetyl-CoA <=> CoA + Acetoacetyl-CoA (R00238, EC 2.3.1.16, 2.3.1.9). Catalysed by acetyl-CoA C-acetyltransferase: bktB, CFU_1212, CFU_3460, fadA2; acetyl-CoA acyltransferase: fadA.

[Reaction sequence 3 (genes listed for only part of it)]
1. Acetyl-CoA => Malonyl-CoA. ATP + Acetyl-CoA + HCO3- <=> ADP + Orthophosphate + Malonyl-CoA (R00742, EC 6.4.1.2). Catalysed by acetyl-CoA carboxylase, biotin carboxylase subunit: accC (CFU_0777); acetyl-CoA carboxylase carboxyl transferase subunit alpha: accA (CFU_2338); acetyl-CoA carboxylase carboxyl transferase subunit beta: accD (CFU_1875); acetyl-CoA carboxylase biotin carboxyl carrier protein: bccP (CFU_0778).
2. Malonyl-CoA => Malonyl-[acyl-carrier protein]. Malonyl-CoA + Acyl-carrier protein <=> CoA + Malonyl-[acyl-carrier protein] (R01626, EC 2.3.1.39). Catalysed by [acyl-carrier-protein] S-malonyltransferase: mdcH (CFU_1715), fabD (CFU_2882).
3. From the substrate of step 1: Acetyl-CoA => Acetyl-[acyl-carrier protein]. Reaction R01624. No gene is listed for this step.
4. Acetyl-[acyl-carrier protein] + Malonyl-[acyl-carrier protein] => Acetoacetyl-[acp]. Reaction R04355 (CFU_1900, CFU_1089, CFU_1902, fabF), as in step 1 of reaction sequence 1.
  Alternative to steps 3-4: Acetyl-CoA + Malonyl-[acyl-carrier protein] => Acetoacetyl-[acp]. Acetyl-CoA + Malonyl-[acyl-carrier protein] <=> Acetoacetyl-[acp] + CoA + CO2 (R10707, EC 2.3.1.180). Catalysed by 3-oxoacyl-[acyl-carrier-protein] synthase III: CFU_1700, fabH (CFU_2883).

[Further reactions]
  Hexadecanoic acid => Palmitoyl-CoA. ATP + Hexadecanoic acid + CoA <=> AMP + Palmitoyl-CoA + Diphosphate (R01280, EC 6.2.1.3). Catalysed by long-chain-fatty-acid---CoA ligase: CFU_1209, CFU_2562, fadD (CFU_3992), lcfA (CFU_3993).
  Hexadecanoyl-[acp] => 3-Oxostearoyl-[acp]. Hexadecanoyl-[acp] + Malonyl-[acyl-carrier protein] <=> 3-Oxostearoyl-[acp] + Acyl-carrier protein + CO2 (R07762, EC 2.3.1.179, 2.3.1.41). Catalysed by 3-oxoacyl-[acyl-carrier-protein] synthase I: CFU_1900; 3-oxoacyl-[acyl-carrier-protein] synthase II: CFU_1089, CFU_1902, fabF.
  3-Oxostearoyl-[acp] => (3R)-3-Hydroxyoctadecanoyl-[acyl-carrier protein]. 3-Oxostearoyl-[acp] + NADPH + H+ <=> (3R)-3-Hydroxyoctadecanoyl-[acyl-carrier protein] + NADP+ (R07763, EC 1.1.1.100). Catalysed by 3-oxoacyl-[acyl-carrier protein] reductase: CFU_0106, CFU_0364, CFU_1903, CFU_2216, fabG, CFU_3459.
  (3R)-3-Hydroxyoctadecanoyl-[acyl-carrier protein] => (2E)-Octadecenoyl-[acp]. (3R)-3-Hydroxyoctadecanoyl-[acyl-carrier protein] <=> (2E)-Octadecenoyl-[acp] + H2O (R07764, EC 2.3.1.-, 4.2.1.-). Catalysed by 3-hydroxyacyl-[acyl-carrier-protein] dehydratase: fabZ.
  (2E)-Octadecenoyl-[acp] => Octadecanoyl-[acyl-carrier protein]. (2E)-Octadecenoyl-[acp] + NADH + H+ <=> Octadecanoyl-[acyl-carrier protein] + NAD+ (R07765, EC 1.3.1.9). Catalysed by enoyl-[acyl-carrier protein] reductase I: fabI.
  Links Stearoyl-CoA and Oleoyl-CoA. Stearoyl-CoA + 2 Ferrocytochrome b5 + Oxygen + 2 H+ <=> Oleoyl-CoA + 2 Ferricytochrome b5 + 2 H2O (R02222, EC 1.14.19.1). Catalysed by stearoyl-CoA desaturase (Delta-9 desaturase): CFU_0026, jamB2 (CFU_1082), jamB3 (CFU_1083), CFU_1231.

This pathway is Fatty acid metabolism - Collimonas fungivorans.
KEGG pathway cfu01212
Class: Pathway map

[Modules complete in this genome]
  beta-Oxidation, acyl-CoA synthesis (M00086)
  Fatty acid biosynthesis, initiation (M00082)
  Fatty acid biosynthesis, elongation (M00083)
  beta-Oxidation (M00087)

[Related pathways]
  Citrate cycle (TCA cycle)
